Pathway: Microbial metabolism in diverse environments - Pontivivens nitratireducens (part 2 of 2)
KEGG pathway mon01120
Organism: Pontivivens nitratireducens (Prokaryotes > Bacteria > Alphaproteobacteria > Pontivivens)
The steps and any description are KEGG's general ones. This genome's genes are matched to them by orthology.

Further reactions:
Trimethylamine <=> 2-(Methylthio)ethanesulfonate. Trimethylamine + Coenzyme M <=> 2-(Methylthio)ethanesulfonate + Dimethylamine (R09124, EC 2.1.1.250). Catalysed by trimethylamine---corrinoid protein Co-methyltransferase: G8E03_08205.
3-Oxopropanoate <=> Acetyl-CoA. 3-Oxopropanoate + CoA + NAD+ <=> Acetyl-CoA + CO2 + NADH + H+ (R00705, EC 1.2.1.18, 1.2.1.27). Catalysed by malonate-semialdehyde dehydrogenase (acetylating) / methylmalonate-semialdehyde dehydrogenase: G8E03_00110, G8E03_01745.
3-Oxopropanoate <=> Acetyl-CoA. 3-Oxopropanoate + CoA + NADP+ <=> Acetyl-CoA + CO2 + NADPH + H+ (R00706, EC 1.2.1.18). Catalysed by malonate-semialdehyde dehydrogenase (acetylating) / methylmalonate-semialdehyde dehydrogenase: G8E03_00110, G8E03_01745.
D-Fructose 6-phosphate <=> D-Fructose 1,6-bisphosphate. ATP + D-Fructose 6-phosphate <=> ADP + D-Fructose 1,6-bisphosphate (R00756, EC 2.7.1.11). Catalysed by 6-phosphofructokinase 2: G8E03_12360.
Oxaloacetate <=> Phosphoenolpyruvate. ATP + Oxaloacetate <=> ADP + Phosphoenolpyruvate + CO2 (R00341, EC 4.1.1.49). Catalysed by phosphoenolpyruvate carboxykinase (ATP): G8E03_13640.
Sulfate <=> Adenylyl sulfate. ATP + Sulfate <=> Diphosphate + Adenylyl sulfate (R00529, EC 2.7.7.4). Catalysed by sulfate adenylyltransferase: G8E03_15785.
3'-Phosphoadenylyl sulfate <=> Sulfite. Thioredoxin + 3'-Phosphoadenylyl sulfate <=> Thioredoxin disulfide + Sulfite + Adenosine 3',5'-bisphosphate (R02021, EC 1.8.4.8). Catalysed by phosphoadenosine phosphosulfate reductase: G8E03_08960.
Sulfite <=> Hydrogen sulfide. Hydrogen sulfide + 3 NADP+ + 3 H2O <=> Sulfite + 3 NADPH + 3 H+ (R00858, EC 1.8.1.2). Catalysed by sulfite reductase (NADPH) hemoprotein beta-component: G8E03_08955.
2-Oxo-2,3-dihydrofuran-5-acetate <=> 3-Oxoadipate. 2-Oxo-2,3-dihydrofuran-5-acetate + H2O <=> 3-Oxoadipate (R02991, EC 3.1.1.24). Catalysed by 3-oxoadipate enol-lactonase: G8E03_12950.
Nitrate <=> Nitrite. Nitrate + Hydroquinone <=> Nitrite + Quinone + H2O (R09497, EC 1.7.5.1). Catalysed by nitrate reductase / nitrite oxidoreductase, alpha subunit: G8E03_17160; nitrate reductase / nitrite oxidoreductase, beta subunit: narH; nitrate reductase gamma subunit: narI.
Methanol <=> Formaldehyde. Methanol + 2 Ferricytochrome cL <=> Formaldehyde + 2 Ferrocytochrome cL + 2 H+ (R01146, EC 1.1.2.10). Catalysed by lanthanide-dependent methanol dehydrogenase: G8E03_03635.
Thiosulfate <=> Sulfate. Thiosulfate + 5 H2O + 8 Ferricytochrome c <=> 2 Sulfate + 8 Ferrocytochrome c + 10 H+ (R10151). Catalysed by L-cysteine S-thiosulfotransferase: soxA (G8E03_02490); L-cysteine S-thiosulfotransferase: soxX (G8E03_02495); sulfur-oxidizing protein SoxY: G8E03_02510.
Hydrogen sulfide <=> Sulfur. Hydrogen sulfide + 2 Ferricytochrome c <=> Sulfur + 2 Ferrocytochrome c + 2 H+ (R09499, EC 1.8.2.3). Catalysed by sulfide dehydrogenase [flavocytochrome c] flavoprotein chain: G8E03_02500; cytochrome subunit of sulfide dehydrogenase: G8E03_02505.
(Z)-But-2-ene-1,2,3-tricarboxylate <=> (2S,3R)-3-Hydroxybutane-1,2,3-tricarboxylate. (2S,3R)-3-Hydroxybutane-1,2,3-tricarboxylate <=> (Z)-But-2-ene-1,2,3-tricarboxylate + H2O (R04425, EC 4.2.1.99). Catalysed by aconitate hydratase A / 2-methylisocitrate dehydratase: acnA.
Acetaldehyde <=> Acetate. Acetaldehyde + NAD+ + H2O <=> Acetate + NADH + H+ (R00710, EC 1.2.1.3). Catalysed by aldehyde dehydrogenase (NAD+): G8E03_03710, G8E03_15105.
Acetate <=> Acetyl-CoA. ATP + Acetate + CoA <=> ADP + Acetyl-CoA + Orthophosphate (R00229, EC 6.2.1.13). Catalysed by acetate---CoA ligase (ADP-forming): G8E03_07180, G8E03_16920.
Glycolate <=> Glyoxylate. Glycolate + NADP+ <=> Glyoxylate + NADPH + H+ (R00465, EC 1.1.1.79). Catalysed by glyoxylate/hydroxypyruvate reductase: G8E03_01490.
Glycolate <=> Glyoxylate. Glycolate + Oxygen <=> Glyoxylate + Hydrogen peroxide (R00475, EC 1.1.3.15). Catalysed by glycolate dehydrogenase FAD-linked subunit: G8E03_13035; glycolate dehydrogenase FAD-binding subunit: glcE (G8E03_13030); glycolate dehydrogenase iron-sulfur subunit: glcF (G8E03_13025).
Glycolate <=> Glyoxylate. Glycolate + Acceptor <=> Glyoxylate + Reduced acceptor (R00476, EC 1.1.99.14). Catalysed by glycolate dehydrogenase FAD-linked subunit: G8E03_13035; glycolate dehydrogenase FAD-binding subunit: glcE; glycolate dehydrogenase iron-sulfur subunit: glcF.
Glycolate <=> Glyoxylate. Glycolate + NAD+ <=> Glyoxylate + NADH + H+ (R00717, EC 1.1.1.26). Catalysed by glyoxylate reductase: G8E03_14385.
Succinate + 2-Hydroxy-2,4-pentadienoate <=> 2-Hydroxy-6-oxonona-2,4-diene-1,9-dioate. 2-Hydroxy-2,4-pentadienoate + Succinate <=> 2-Hydroxy-6-oxonona-2,4-diene-1,9-dioate + H2O (R02603, EC 3.7.1.14). Catalysed by 2-hydroxy-6-oxonona-2,4-dienedioate hydrolase: G8E03_15240.
Fumarate + Acetoacetate <=> 4-Fumarylacetoacetate. Acetoacetate + Fumarate <=> 4-Fumarylacetoacetate + H2O (R01364, EC 3.7.1.2). Catalysed by fumarylacetoacetase: fahA (G8E03_17285); fumarylacetoacetate (FAA) hydrolase: G8E03_06725.
(S)-Malate <=> Glyoxylate. (S)-Malate + CoA <=> Acetyl-CoA + H2O + Glyoxylate (R00472, EC 2.3.3.9). Catalysed by malate synthase: G8E03_08980.
Pyruvate <=> Phosphoenolpyruvate. ATP + Pyruvate <=> ADP + Phosphoenolpyruvate (R00200, EC 2.7.1.40). Catalysed by pyruvate kinase: pyk (G8E03_13990).
Pyruvate <=> Acetyl-CoA. Pyruvate + CoA + NAD+ <=> Acetyl-CoA + CO2 + NADH + H+ (R00209, EC 1.2.1.104). Catalysed by pyruvate dehydrogenase E1 component subunit alpha: pdhA (G8E03_11450); pyruvate dehydrogenase E1 component subunit beta: G8E03_11455; pyruvate dehydrogenase E1 component: G8E03_02250; dihydrolipoyl dehydrogenase: lpdA (G8E03_10090), lpdA (G8E03_14505); pyruvate dehydrogenase E2 component (dihydrolipoyllysine-residue acetyltransferase): G8E03_11460.
Pyruvate + Succinate semialdehyde <=> 2,4-Dihydroxyhept-2-enedioate. Succinate semialdehyde + Pyruvate <=> 2,4-Dihydroxyhept-2-enedioate (R01647, EC 4.1.2.52). Catalysed by 4-hydroxy-2-oxoheptanedioate aldolase: G8E03_10140.
Succinate semialdehyde <=> Succinate. Succinate semialdehyde + NAD+ + H2O <=> Succinate + NADH + H+ (R00713, EC 1.2.1.16). Catalysed by succinate-semialdehyde dehydrogenase / glutarate-semialdehyde dehydrogenase: G8E03_02825, G8E03_11065.
Succinate semialdehyde <=> Succinate. Succinate semialdehyde + NADP+ + H2O <=> Succinate + NADPH + H+ (R00714, EC 1.2.1.16, 1.2.1.79). Catalysed by succinate-semialdehyde dehydrogenase / glutarate-semialdehyde dehydrogenase: G8E03_02825, G8E03_11065.
(S)-3-Hydroxybutanoyl-CoA <=> Acetoacetyl-CoA. (S)-3-Hydroxybutanoyl-CoA + NADP+ <=> Acetoacetyl-CoA + NADPH + H+ (R01976, EC 1.1.1.157). Catalysed by 3-hydroxybutyryl-CoA dehydrogenase: G8E03_13595.
L-Glutamate <=> L-Glutamine. 2 L-Glutamate + NADP+ <=> L-Glutamine + 2-Oxoglutarate + NADPH + H+ (R00114, EC 1.4.1.13). Catalysed by glutamate synthase (NADPH) large chain: gltB; glutamate synthase (NADPH) small chain: G8E03_03140.
L-Glutamate <=> 2-Oxoglutarate. L-Glutamate + NAD+ + H2O <=> 2-Oxoglutarate + Ammonia + NADH + H+ (R00243, EC 1.4.1.3). Catalysed by glutamate dehydrogenase (NAD(P)+): G8E03_06340.
2-Oxoglutarate <=> Succinyl-CoA. 2-Oxoglutarate + CoA + NAD+ <=> Succinyl-CoA + CO2 + NADH + H+ (R08549, EC 1.2.1.105). Catalysed by 2-oxoglutarate dehydrogenase E1 component: G8E03_14495; dihydrolipoyl dehydrogenase: lpdA; 2-oxoglutarate dehydrogenase E2 component (dihydrolipoamide succinyltransferase): odhB (G8E03_14500).
L-Glutamate <=> L-Glutamyl-tRNA(Glu). tRNA(Glu) + L-Glutamate + ATP <=> L-Glutamyl-tRNA(Glu) + Diphosphate + AMP (R05578, EC 6.1.1.17). Catalysed by glutamyl-tRNA synthetase: G8E03_04195, G8E03_10850.
5-Aminolevulinate <=> Porphobilinogen. 2 5-Aminolevulinate <=> Porphobilinogen + 2 H2O (R00036, EC 4.2.1.24). Catalysed by porphobilinogen synthase: hemB (G8E03_10435).
Porphobilinogen <=> Hydroxymethylbilane. 4 Porphobilinogen + H2O <=> Hydroxymethylbilane + 4 Ammonia (R00084, EC 2.5.1.61). Catalysed by hydroxymethylbilane synthase: hemC (G8E03_04070).
Hydroxymethylbilane <=> Uroporphyrinogen III. Hydroxymethylbilane <=> Uroporphyrinogen III + H2O (R03165, EC 4.2.1.75). Catalysed by uroporphyrinogen-III synthase: G8E03_04065.
Uroporphyrinogen III <=> Precorrin 2. 2 S-Adenosyl-L-methionine + Uroporphyrinogen III <=> 2 S-Adenosyl-L-homocysteine + Precorrin 2 (R03194, EC 2.1.1.107). Catalysed by uroporphyrin-III C-methyltransferase / precorrin-2 dehydrogenase / sirohydrochlorin ferrochelatase: cobA (G8E03_06560), cobA (G8E03_08945); uroporphyrin-III C-methyltransferase: cobA (G8E03_05215).
Precorrin 2 <=> Sirohydrochlorin. Precorrin 2 + NAD+ <=> Sirohydrochlorin + NADH + H+ (R03947, EC 1.3.1.76). Catalysed by uroporphyrin-III C-methyltransferase / precorrin-2 dehydrogenase / sirohydrochlorin ferrochelatase: cobA.
3-Phospho-D-glycerate <=> 3-Phosphonooxypyruvate. 3-Phospho-D-glycerate + NAD+ <=> 3-Phosphonooxypyruvate + NADH + H+ (R01513, EC 1.1.1.95). Catalysed by D-3-phosphoglycerate dehydrogenase / 2-oxoglutarate reductase: G8E03_09390.
D-Ribose 5-phosphate <=> 5-Phospho-alpha-D-ribose 1-diphosphate. ATP + D-Ribose 5-phosphate <=> AMP + 5-Phospho-alpha-D-ribose 1-diphosphate (R01049, EC 2.7.6.1). Catalysed by ribose-phosphate pyrophosphokinase: G8E03_03805.
D-Lysine <=> 6-Amino-2-oxohexanoate. D-Lysine + 2-Oxo acid <=> 6-Amino-2-oxohexanoate + D-Amino acid (R02851, EC 2.6.1.21). Catalysed by D-alanine transaminase: G8E03_14005.
L-Serine <=> O-Acetyl-L-serine. L-Serine + Acetyl-CoA <=> O-Acetyl-L-serine + CoA (R00586, EC 2.3.1.30). Catalysed by serine O-acetyltransferase: cysE (G8E03_11470).
Hydrogen sulfide + O-Acetyl-L-serine <=> Acetate + L-Cysteine. O-Acetyl-L-serine + Hydrogen sulfide <=> L-Cysteine + Acetate (R00897, EC 2.5.1.47). Catalysed by cysteine synthase: G8E03_03575.
L-Serine <=> 5,10-Methylenetetrahydromethanopterin. L-Serine + 5,6,7,8-Tetrahydromethanopterin <=> 5,10-Methylenetetrahydromethanopterin + Glycine + H2O (R09099, EC 2.1.2.1). Catalysed by glycine hydroxymethyltransferase: G8E03_05640.
2-Phospho-D-glycerate <=> 3-Phospho-D-glycerate (R01518, EC 5.4.2.12). Catalysed by 2,3-bisphosphoglycerate-independent phosphoglycerate mutase: G8E03_13090.
alpha-D-Glucose 6-phosphate <=> beta-D-Fructose 6-phosphate (R02740, EC 5.3.1.9). Catalysed by glucose-6-phosphate isomerase: pgi.
Homogentisate <=> 4-Maleylacetoacetate. Homogentisate + Oxygen <=> 4-Maleylacetoacetate (R02519, EC 1.13.11.5). Catalysed by homogentisate 1,2-dioxygenase: G8E03_17275.
4-Maleylacetoacetate <=> 4-Fumarylacetoacetate (R03181, EC 5.2.1.2). Catalysed by maleylacetoacetate isomerase: maiA (G8E03_17280).
3-Fumarylpyruvate <=> Fumarate + Pyruvate. 3-Fumarylpyruvate + H2O <=> Fumarate + Pyruvate (R01085, EC 3.7.1.20). Catalysed by fumarylpyruvate hydrolase: G8E03_11365.
Formate <=> CO2. Formate + NAD+ <=> H+ + CO2 + NADH (R00519, EC 1.17.1.9). Catalysed by formate dehydrogenase major subunit: fdhF (G8E03_11170); formate dehydrogenase beta subunit: G8E03_13785.
4-Hydroxybenzoate <=> 4-Hydroxybenzoyl-CoA. 4-Hydroxybenzoyl-CoA + H2O <=> 4-Hydroxybenzoate + CoA (R01301, EC 3.1.2.23). Catalysed by 4-hydroxybenzoyl-CoA thioesterase: G8E03_06685.
2,3-Dihydroxybenzoate <=> 3-Carboxy-2-hydroxymuconate semialdehyde. 2,3-Dihydroxybenzoate + Oxygen <=> 3-Carboxy-2-hydroxymuconate semialdehyde (R01507, EC 1.13.11.14). Catalysed by 2,3-dihydroxy-p-cumate/2,3-dihydroxybenzoate 3,4-dioxygenase: G8E03_15200.
2,3-Dihydroxytoluene <=> 2-Hydroxy-6-keto-2,4-heptadienoate. 2,3-Dihydroxytoluene + Oxygen <=> 2-Hydroxy-6-keto-2,4-heptadienoate (R04089, EC 1.13.11.2). Catalysed by catechol 2,3-dioxygenase: G8E03_16170.
S-(Hydroxymethyl)glutathione <=> S-Formylglutathione. S-(Hydroxymethyl)glutathione + NAD+ <=> S-Formylglutathione + NADH + H+ (R06983, EC 1.1.1.284). Catalysed by S-(hydroxymethyl)glutathione dehydrogenase / alcohol dehydrogenase: G8E03_01895.
Coenzyme F420 <=> Reduced coenzyme F420. Coenzyme F420 + Hydrogen <=> Reduced coenzyme F420 (R03025, EC 1.12.98.1). Catalysed by coenzyme F420 hydrogenase subunit beta: G8E03_15935.
D-Gluconic acid <=> 6-Phospho-D-gluconate. ATP + D-Gluconic acid <=> ADP + 6-Phospho-D-gluconate (R01737, EC 2.7.1.12). Catalysed by gluconokinase: G8E03_06955.
L-Aspartate 4-semialdehyde <=> (2S,4S)-4-Hydroxy-2,3,4,5-tetrahydrodipicolinate. L-Aspartate 4-semialdehyde + Pyruvate <=> (2S,4S)-4-Hydroxy-2,3,4,5-tetrahydrodipicolinate + H2O (R10147, EC 4.3.3.7). Catalysed by 4-hydroxy-tetrahydrodipicolinate synthase: G8E03_04525, G8E03_13240.
5-Hydroxyectoine <=> (2S,3S)-2-Acetamido-3-hydroxy-4-aminobutyrate. 5-Hydroxyectoine + H2O <=> (2S,3S)-2-Acetamido-3-hydroxy-4-aminobutyrate (R13638, EC 3.5.4.44). Catalysed by ectoine hydrolase: doeA.
(2S,3S)-2-Acetamido-3-hydroxy-4-aminobutyrate <=> 4-Amino-L-allothreonine. (2S,3S)-2-Acetamido-3-hydroxy-4-aminobutyrate + H2O <=> 4-Amino-L-allothreonine + Acetate (R13639, EC 3.5.1.125). Catalysed by N2-acetyl-L-2,4-diaminobutanoate deacetylase: doeB.
Pimeloyl-CoA <=> 6-Carboxyhex-2-enoyl-CoA. Pimeloyl-CoA + NAD+ <=> 6-Carboxyhex-2-enoyl-CoA + NADH + H+ (R05311, EC 1.3.1.62). Catalysed by pimeloyl-CoA dehydrogenase large subunit: G8E03_05535.
3-Hydroxypimeloyl-CoA <=> 3-Oxopimeloyl-CoA. 3-Hydroxypimeloyl-CoA + NAD+ <=> 3-Oxopimeloyl-CoA + NADH + H+ (R05305, EC 1.1.1.35). Catalysed by 3-hydroxyacyl-CoA dehydrogenase / enoyl-CoA hydratase / 3-hydroxybutyryl-CoA epimerase: G8E03_09290; 3-hydroxyacyl-CoA dehydrogenase: G8E03_00020.
3-Oxopimeloyl-CoA <=> Glutaryl-CoA. 3-Oxopimeloyl-CoA + CoA <=> Glutaryl-CoA + Acetyl-CoA (R05586, EC 2.3.1.16). Catalysed by acetyl-CoA acyltransferase: G8E03_05540, G8E03_12920.
Xanthine <=> Urate. Xanthine + NAD+ + H2O <=> Urate + NADH + H+ (R02103, EC 1.17.1.4). Catalysed by xanthine dehydrogenase YagR molybdenum-binding subunit: G8E03_12720; xanthine dehydrogenase YagS FAD-binding subunit: G8E03_12715; xanthine dehydrogenase small subunit: xdhA (G8E03_06515); xanthine dehydrogenase large subunit: G8E03_06510; xanthine dehydrogenase YagT iron-sulfur-binding subunit: G8E03_12710.
5-Hydroxyisourate <=> 5-Hydroxy-2-oxo-4-ureido-2,5-dihydro-1H-imidazole-5-carboxylate. 5-Hydroxyisourate + H2O <=> 5-Hydroxy-2-oxo-4-ureido-2,5-dihydro-1H-imidazole-5-carboxylate (R06601, EC 3.5.2.17). Catalysed by 5-hydroxyisourate hydrolase: uraH (G8E03_01840).
(S)-Allantoin <=> Allantoate. (S)-Allantoin + H2O <=> Allantoate (R02425, EC 3.5.2.5). Catalysed by allantoinase: puuE (G8E03_01815).
Urea <=> HCO3- + Ammonia. Urea + 2 H2O <=> HCO3- + 2 Ammonia (R13420, EC 3.5.1.5). Catalysed by urease subunit alpha: ureC (G8E03_10705); urease subunit beta: G8E03_10710; urease subunit gamma: G8E03_10720.
Ammonia <=> L-Glutamine. ATP + L-Glutamate + Ammonia <=> ADP + Orthophosphate + L-Glutamine (R00253, EC 6.3.1.2). Catalysed by glutamine synthetase: G8E03_07045, G8E03_08875, glnA (G8E03_12025).
(S)-Ureidoglycine <=> (S)-Ureidoglycolate. (S)-Ureidoglycine + H2O <=> (S)-Ureidoglycolate + Ammonia (R05554, EC 3.5.3.26). Catalysed by (S)-ureidoglycine aminohydrolase: G8E03_01830.
Acrylamide <=> Acrylonitrile. Acrylamide <=> Acrylonitrile + H2O (R05379, EC 4.2.1.84). Catalysed by nitrile hydratase subunit alpha: nthA (G8E03_11855); nitrile hydratase subunit beta: nthB (G8E03_11850).
3'-Phosphoadenylyl sulfate <=> Adenylyl sulfate. 3'-Phosphoadenylyl sulfate + H2O <=> Adenylyl sulfate + Orthophosphate (R00508, EC 3.1.3.7). Catalysed by 3'(2'), 5'-bisphosphate nucleotidase: cysQ (G8E03_03270).
O-Succinyl-L-homoserine + Hydrogen sulfide <=> L-Homocysteine + Succinate (R01288, EC 2.5.1.48, 2.5.1.-). Catalysed by cystathionine gamma-synthase: G8E03_11010; O-succinylhomoserine sulfhydrylase: metZ (G8E03_08130).
3-Oxoadipate <=> 3-Oxoadipyl-CoA. Succinyl-CoA + 3-Oxoadipate <=> Succinate + 3-Oxoadipyl-CoA (R02990, EC 2.8.3.6). Catalysed by 3-oxoadipate CoA-transferase, alpha subunit: G8E03_07220; 3-oxoadipate CoA-transferase, beta subunit: G8E03_07225.
Thiosulfate <=> Sulfite. Thiosulfate + Cyanide ion <=> Sulfite + Thiocyanate (R01931, EC 2.8.1.1). Catalysed by thiosulfate/3-mercaptopyruvate sulfurtransferase: sseA (G8E03_07075).
Parapyruvate <=> Pyruvate. Parapyruvate <=> 2 Pyruvate (R00008, EC 4.1.3.17). Catalysed by 4-hydroxy-4-methyl-2-oxoglutarate aldolase: G8E03_02755.
D-Glucose 1-phosphate <=> UDP-glucose. UTP + D-Glucose 1-phosphate <=> Diphosphate + UDP-glucose (R00289, EC 2.7.7.9). Catalysed by UTP--glucose-1-phosphate uridylyltransferase: galU (G8E03_03255).
UDP-glucose <=> UDP-glucuronate. UDP-glucose + H2O + 2 NAD+ <=> UDP-glucuronate + 2 NADH + 2 H+ (R00286, EC 1.1.1.22). Catalysed by UDPglucose 6-dehydrogenase: G8E03_15980.
4-Carboxy-4-hydroxy-2-oxoadipate <=> Pyruvate + Oxaloacetate. 4-Carboxy-4-hydroxy-2-oxoadipate <=> Oxaloacetate + Pyruvate (R00350, EC 4.1.3.17). Catalysed by 4-hydroxy-4-methyl-2-oxoglutarate aldolase: G8E03_02755.
O-Phospho-L-serine <=> L-Serine. O-Phospho-L-serine + H2O <=> L-Serine + Orthophosphate (R00582, EC 3.1.3.3). Catalysed by phosphoserine phosphatase: serB (G8E03_08520).
Ethanol <=> Acetaldehyde. Ethanol + NAD+ <=> Acetaldehyde + NADH + H+ (R00754, EC 1.1.1.1). Catalysed by S-(hydroxymethyl)glutathione dehydrogenase / alcohol dehydrogenase: G8E03_01895.
D-Fructose 1-phosphate <=> Glycerone phosphate. D-Fructose 1-phosphate <=> Glycerone phosphate + D-Glyceraldehyde (R02568, EC 4.1.2.13). Catalysed by fructose-bisphosphate aldolase, class I: G8E03_11440.
alpha-D-Glucose <=> beta-D-Glucose (R01602, EC 5.1.3.3). Catalysed by aldose 1-epimerase: G8E03_11000.
D-Glucose 1-phosphate <=> alpha-D-Glucose 6-phosphate (R00959, EC 5.4.2.2). Catalysed by phosphoglucomutase: G8E03_05595.
Butanal <=> Butanoyl-CoA. Butanal + CoA + NAD+ <=> Butanoyl-CoA + NADH + H+ (R01172, EC 1.2.1.10). Catalysed by acetaldehyde dehydrogenase: G8E03_15170.
Butanoyl-CoA <=> Crotonoyl-CoA. Butanoyl-CoA + FAD <=> FADH2 + Crotonoyl-CoA (R01175, EC 1.3.8.1). Catalysed by butyryl-CoA dehydrogenase: G8E03_16905.
Pyridoxamine <=> Pyridoxal. Pyridoxamine + H2O + Oxygen <=> Pyridoxal + Ammonia + Hydrogen peroxide (R01710, EC 1.4.3.5). Catalysed by pyridoxamine 5'-phosphate oxidase: G8E03_05465, pdxH (G8E03_07950).
Pyridoxine <=> Pyridoxal. Pyridoxine + Oxygen <=> Pyridoxal + Hydrogen peroxide (R01711, EC 1.4.3.5). Catalysed by pyridoxamine 5'-phosphate oxidase: G8E03_05465, pdxH.
O-Phospho-L-homoserine <=> L-Threonine. O-Phospho-L-homoserine + H2O <=> L-Threonine + Orthophosphate (R01466, EC 4.2.3.1). Catalysed by threonine synthase: G8E03_02075.
L-Threonine <=> Glycine. L-Threonine <=> Glycine + Acetaldehyde (R00751, EC 4.1.2.48). Catalysed by threonine aldolase: G8E03_03825.
L-Homoserine <=> L-Aspartate 4-semialdehyde. L-Homoserine + NAD+ <=> L-Aspartate 4-semialdehyde + NADH + H+ (R01773, EC 1.1.1.3). Catalysed by homoserine dehydrogenase: G8E03_05430.
L-Homoserine <=> L-Aspartate 4-semialdehyde. L-Homoserine + NADP+ <=> L-Aspartate 4-semialdehyde + NADPH + H+ (R01775, EC 1.1.1.3). Catalysed by homoserine dehydrogenase: G8E03_05430.
L-Homoserine <=> O-Succinyl-L-homoserine. Succinyl-CoA + L-Homoserine <=> CoA + O-Succinyl-L-homoserine (R01777, EC 2.3.1.46). Catalysed by homoserine O-succinyltransferase/O-acetyltransferase: G8E03_11250.
3-[(3aS,4S,7aS)-7a-Methyl-1,5-dioxo-octahydro-1H-inden-4-yl]propanoyl-CoA <=> 3-[(3aS,4S,5R,7aS)-5-Hydroxy-7a-methyl-1-oxooctahydro-1H-inden-4-yl]propanoyl-CoA (R13475, EC 1.1.-.-). Catalysed by hydroxylacyl dehydrogenase: G8E03_12900.
N-Succinyl-LL-2,6-diaminoheptanedioate <=> LL-2,6-Diaminoheptanedioate. N-Succinyl-LL-2,6-diaminoheptanedioate + H2O <=> Succinate + LL-2,6-Diaminoheptanedioate (R02734, EC 3.5.1.18). Catalysed by succinyl-diaminopimelate desuccinylase: G8E03_01780, dapE (G8E03_09265).
LL-2,6-Diaminoheptanedioate <=> meso-2,6-Diaminoheptanedioate (R02735, EC 5.1.1.7). Catalysed by diaminopimelate epimerase: G8E03_11205.
meso-2,6-Diaminoheptanedioate <=> L-Lysine. meso-2,6-Diaminoheptanedioate <=> L-Lysine + CO2 (R00451, EC 4.1.1.20). Catalysed by diaminopimelate decarboxylase: lysA (G8E03_06185).
2-Carboxy-2,5-dihydro-5-oxofuran-2-acetate <=> 3-Carboxy-cis,cis-muconate (R03307, EC 5.5.1.2). Catalysed by 3-carboxy-cis,cis-muconate cycloisomerase: G8E03_12955.
3-Hydroxy-3-(4-methylpent-3-en-1-yl)glutaryl-CoA <=> 7-Methyl-3-oxo-6-octenoyl-CoA. 3-Hydroxy-3-(4-methylpent-3-en-1-yl)glutaryl-CoA <=> 7-Methyl-3-oxo-6-octenoyl-CoA + Acetate (R08090, EC 4.1.3.4). Catalysed by hydroxymethylglutaryl-CoA lyase: G8E03_01160, G8E03_02415, G8E03_15305.
7-Methyl-3-oxo-6-octenoyl-CoA <=> 5-Methylhex-4-enoyl-CoA + Acetyl-CoA. 7-Methyl-3-oxo-6-octenoyl-CoA + CoA <=> 5-Methylhex-4-enoyl-CoA + Acetyl-CoA (R08091, EC 2.3.1.16). Catalysed by acetyl-CoA acyltransferase: G8E03_05540, G8E03_12920.
(2E)-5-Methylhexa-2,4-dienoyl-CoA <=> 3-Hydroxy-5-methylhex-4-enoyl-CoA. (2E)-5-Methylhexa-2,4-dienoyl-CoA + H2O <=> 3-Hydroxy-5-methylhex-4-enoyl-CoA (R08093, EC 4.2.1.17). Catalysed by 3-hydroxyacyl-CoA dehydrogenase / enoyl-CoA hydratase / 3-hydroxybutyryl-CoA epimerase: G8E03_09290.
3-Hydroxy-5-methylhex-4-enoyl-CoA <=> 5-Methyl-3-oxo-4-hexenoyl-CoA. 3-Hydroxy-5-methylhex-4-enoyl-CoA + NAD+ <=> 5-Methyl-3-oxo-4-hexenoyl-CoA + NADH + H+ (R08094, EC 1.1.1.35). Catalysed by 3-hydroxyacyl-CoA dehydrogenase / enoyl-CoA hydratase / 3-hydroxybutyryl-CoA epimerase: G8E03_09290.
5-Methyl-3-oxo-4-hexenoyl-CoA <=> 3-Methylcrotonyl-CoA. 5-Methyl-3-oxo-4-hexenoyl-CoA + CoA <=> 3-Methylcrotonyl-CoA + Acetyl-CoA (R08095, EC 2.3.1.16). Catalysed by acetyl-CoA acyltransferase: G8E03_05540, G8E03_12920.
O-Phospho-L-serine <=> 3-Phosphonooxypyruvate. O-Phospho-L-serine + 2-Oxoglutarate <=> 3-Phosphonooxypyruvate + L-Glutamate (R04173, EC 2.6.1.52). Catalysed by phosphoserine aminotransferase: G8E03_09385.
2,3,4,5-Tetrahydrodipicolinate <=> (2S,4S)-4-Hydroxy-2,3,4,5-tetrahydrodipicolinate. 2,3,4,5-Tetrahydrodipicolinate + NAD+ + H2O <=> (2S,4S)-4-Hydroxy-2,3,4,5-tetrahydrodipicolinate + NADH + H+ (R04198, EC 1.17.1.8). Catalysed by 4-hydroxy-tetrahydrodipicolinate reductase: G8E03_04590.
2,3,4,5-Tetrahydrodipicolinate <=> (2S,4S)-4-Hydroxy-2,3,4,5-tetrahydrodipicolinate. 2,3,4,5-Tetrahydrodipicolinate + NADP+ + H2O <=> (2S,4S)-4-Hydroxy-2,3,4,5-tetrahydrodipicolinate + NADPH + H+ (R04199, EC 1.17.1.8). Catalysed by 4-hydroxy-tetrahydrodipicolinate reductase: G8E03_04590.
2,3,4,5-Tetrahydrodipicolinate <=> N-Succinyl-2-L-amino-6-oxoheptanedioate. Succinyl-CoA + 2,3,4,5-Tetrahydrodipicolinate + H2O <=> CoA + N-Succinyl-2-L-amino-6-oxoheptanedioate (R04365, EC 2.3.1.117). Catalysed by 2,3,4,5-tetrahydropyridine-2,6-dicarboxylate N-succinyltransferase: dapD (G8E03_09240).
N-Succinyl-LL-2,6-diaminoheptanedioate <=> N-Succinyl-2-L-amino-6-oxoheptanedioate. N-Succinyl-LL-2,6-diaminoheptanedioate + 2-Oxoglutarate <=> N-Succinyl-2-L-amino-6-oxoheptanedioate + L-Glutamate (R04475, EC 2.6.1.17). Catalysed by acetylornithine/N-succinyldiaminopimelate aminotransferase: G8E03_00855.
3-Sulfocatechol <=> 2-Hydroxymuconate. 3-Sulfocatechol + Oxygen + H2O <=> 2-Hydroxymuconate + Sulfite (R07795, EC 1.13.11.2). Catalysed by catechol 2,3-dioxygenase: G8E03_16170.
Ethanol <=> Acetaldehyde. Ethanol + 2 Ferricytochrome c <=> 2 Ferrocytochrome c + Acetaldehyde + 2 H+ (R05198, EC 1.1.2.8). Catalysed by alcohol dehydrogenase (cytochrome c): G8E03_02220.
2-Chloroethanol <=> Chloroacetaldehyde. 2-Chloroethanol + 2 Ferricytochrome c <=> Chloroacetaldehyde + 2 Ferrocytochrome c + 2 H+ (R05285, EC 1.1.2.8). Catalysed by alcohol dehydrogenase (cytochrome c): G8E03_02220.
Chloroacetaldehyde <=> Chloroacetic acid. Chloroacetaldehyde + NAD+ + H2O <=> Chloroacetic acid + NADH + H+ (R05286, EC 1.2.1.3). Catalysed by aldehyde dehydrogenase (NAD+): G8E03_03710, G8E03_15105.
Chloroacetic acid <=> Glycolate. Chloroacetic acid + H2O <=> Glycolate + Hydrochloric acid (R05287, EC 3.8.1.2). Catalysed by 2-haloacid dehalogenase: G8E03_14410.
trans-3-Chloro-2-propene-1-ol <=> trans-3-Chloroallyl aldehyde. trans-3-Chloro-2-propene-1-ol + NAD+ <=> trans-3-Chloroallyl aldehyde + NADH + H+ (R05233, EC 1.1.1.1). Catalysed by S-(hydroxymethyl)glutathione dehydrogenase / alcohol dehydrogenase: G8E03_01895.
trans-3-Chloroallyl aldehyde <=> trans-3-Chloroacrylic acid. trans-3-Chloroallyl aldehyde + H2O <=> trans-3-Chloroacrylic acid + 2 H+ (R05237, EC 1.2.1.3). Catalysed by aldehyde dehydrogenase (NAD+): G8E03_03710, G8E03_15105.
cis-3-Chloro-2-propene-1-ol <=> cis-3-Chloroallyl aldehyde. cis-3-Chloro-2-propene-1-ol + NAD+ <=> cis-3-Chloroallyl aldehyde + NADH + H+ (R05234, EC 1.1.1.1). Catalysed by S-(hydroxymethyl)glutathione dehydrogenase / alcohol dehydrogenase: G8E03_01895.
cis-3-Chloroallyl aldehyde <=> cis-3-Chloroacrylic acid. cis-3-Chloroallyl aldehyde + H2O <=> cis-3-Chloroacrylic acid + 2 H+ (R05238, EC 1.2.1.3). Catalysed by aldehyde dehydrogenase (NAD+): G8E03_03710, G8E03_15105.
3-Vinylcatechol <=> 2-Hydroxy-6-oxoocta-2,4,7-trienoate. 3-Vinylcatechol + Oxygen <=> 2-Hydroxy-6-oxoocta-2,4,7-trienoate (R05404, EC 1.13.11.2). Catalysed by catechol 2,3-dioxygenase: G8E03_16170.
2-Hydroxy-6-oxoocta-2,4,7-trienoate <=> 2-Hydroxy-2,4-pentadienoate + Acrylic acid. 2-Hydroxy-6-oxoocta-2,4,7-trienoate + H2O <=> 2-Hydroxy-2,4-pentadienoate + Acrylic acid (R05362, EC 3.7.1.9). Catalysed by 2-hydroxymuconate-semialdehyde hydrolase: G8E03_15160.
Benzoylacetyl-CoA <=> Benzoyl-CoA. Benzoylacetyl-CoA + CoA <=> Benzoyl-CoA + Acetyl-CoA (R05506, EC 2.3.1.16). Catalysed by acetyl-CoA acyltransferase: G8E03_05540, G8E03_12920.
3-(3-Hydroxyphenyl)propanoic acid <=> 3-(2,3-Dihydroxyphenyl)propanoate. 3-(3-Hydroxyphenyl)propanoic acid + Oxygen + NADH + H+ <=> 3-(2,3-Dihydroxyphenyl)propanoate + H2O + NAD+ (R06786, EC 1.14.13.127). Catalysed by 3-(3-hydroxy-phenyl)propionate hydroxylase: G8E03_17015.
Phenylpropanoate <=> cis-3-(Carboxy-ethyl)-3,5-cyclo-hexadiene-1,2-diol. Phenylpropanoate + Oxygen + NADH + H+ <=> cis-3-(Carboxy-ethyl)-3,5-cyclo-hexadiene-1,2-diol + NAD+ (R06782, EC 1.14.12.19). Catalysed by 3-phenylpropionate/trans-cinnamate dioxygenase ferredoxin reductase component: G8E03_00420.
4-Chlorocatechol <=> 5-Chloro-2-hydroxymuconic semialdehyde. 4-Chlorocatechol + Oxygen <=> 5-Chloro-2-hydroxymuconic semialdehyde (R05406, EC 1.13.11.2). Catalysed by catechol 2,3-dioxygenase: G8E03_16170.
1-Hydroxymethylnaphthalene <=> 1-Naphthaldehyde. 1-Hydroxymethylnaphthalene + NAD+ <=> 1-Naphthaldehyde + NADH + H+ (R06917, EC 1.1.1.1). Catalysed by S-(hydroxymethyl)glutathione dehydrogenase / alcohol dehydrogenase: G8E03_01895.
(2-Naphthyl)methanol <=> 2-Naphthaldehyde. (2-Naphthyl)methanol + NAD+ <=> 2-Naphthaldehyde + NADH + H+ (R06927, EC 1.1.1.1). Catalysed by S-(hydroxymethyl)glutathione dehydrogenase / alcohol dehydrogenase: G8E03_01895.
Phenylacetonitrile <=> 2-Phenylacetamide. Phenylacetonitrile + H2O <=> 2-Phenylacetamide (R07854, EC 4.2.1.84). Catalysed by nitrile hydratase subunit alpha: nthA; nitrile hydratase subunit beta: nthB.
Bromoxynil <=> 3,5-Dibromo-4-hydroxybenzamide. Bromoxynil + H2O <=> 3,5-Dibromo-4-hydroxybenzamide (R07780, EC 4.2.1.84). Catalysed by nitrile hydratase subunit alpha: nthA; nitrile hydratase subunit beta: nthB.
Thiobenzamide <=> Thiobenzamide S-oxide. Thiobenzamide + Oxygen + NADPH + H+ <=> Thiobenzamide S-oxide + NADP+ + H2O (R07836, EC 1.14.13.-). Catalysed by monooxygenase: G8E03_04380.
Thiobenzamide S-oxide <=> Thiobenzamide S,S-dioxide. Thiobenzamide S-oxide + NADPH + H+ + Oxygen <=> Thiobenzamide S,S-dioxide + NADP+ + H2O (R07837, EC 1.14.13.-). Catalysed by monooxygenase: G8E03_04380.
Benzonitrile <=> Benzamide. Benzonitrile + H2O <=> Benzamide (R05596, EC 4.2.1.84). Catalysed by nitrile hydratase subunit alpha: nthA; nitrile hydratase subunit beta: nthB.
Trinitrotoluene <=> 4-Hydroxylamino-2,6-dinitrotoluene. Trinitrotoluene + 2 NADPH + 2 H+ <=> 4-Hydroxylamino-2,6-dinitrotoluene + 2 NADP+ + H2O (R08014, EC 1.-.-.-). Catalysed by N-ethylmaleimide reductase: G8E03_00320.
Trinitrotoluene <=> 4-Hydroxylamino-2,6-dinitrotoluene. Trinitrotoluene + 2 NADH + 2 H+ <=> 4-Hydroxylamino-2,6-dinitrotoluene + 2 NAD+ + H2O (R08017, EC 1.-.-.-). Catalysed by N-ethylmaleimide reductase: G8E03_00320.
Trinitrotoluene <=> 2-Hydroxylamino-4,6-dinitrotoluene. Trinitrotoluene + 2 NADH + 2 H+ <=> 2-Hydroxylamino-4,6-dinitrotoluene + 2 NAD+ + H2O (R08042, EC 1.-.-.-). Catalysed by N-ethylmaleimide reductase: G8E03_00320.
D-erythro-3-Hydroxyaspartate <=> Glyoxylate + Glycine. D-erythro-3-Hydroxyaspartate <=> Glycine + Glyoxylate (R09718, EC 4.1.3.41). Catalysed by 3-hydroxy-D-aspartate aldolase: G8E03_01825.
3,24-Dioxocholest-4-en-26-oyl-CoA <=> 3-Oxochol-4-en-24-oyl-CoA. 3,24-Dioxocholest-4-en-26-oyl-CoA + CoA <=> 3-Oxochol-4-en-24-oyl-CoA + Propanoyl-CoA (R13467, EC 2.3.1.16). Catalysed by acetyl-CoA acyltransferase: G8E03_05540, G8E03_12920.
3,22-Dioxochol-4-en-24-oyl-CoA <=> 3-Oxopregnene-20-carboxyl-CoA. 3,22-Dioxochol-4-en-24-oyl-CoA + CoA <=> 3-Oxopregnene-20-carboxyl-CoA + Acetyl-CoA (R13471, EC 2.3.1.16). Catalysed by acetyl-CoA acyltransferase: G8E03_05540, G8E03_12920.
3-[(3aS,4S,5R,7aS)-5-Hydroxy-7a-methyl-1-oxooctahydro-1H-inden-4-yl]-3-oxopropanoyl-CoA <=> (3aS,4S,5R,7aS)-5-Hydroxy-7a-methyl-1-oxooctahydro-1H-indene-4-carboxyl-CoA + Acetyl-CoA. 3-[(3aS,4S,5R,7aS)-5-Hydroxy-7a-methyl-1-oxooctahydro-1H-inden-4-yl]-3-oxopropanoyl-CoA + CoA <=> (3aS,4S,5R,7aS)-5-Hydroxy-7a-methyl-1-oxooctahydro-1H-indene-4-carboxyl-CoA + Acetyl-CoA (R13479, EC 2.3.1.16). Catalysed by acetyl-CoA acyltransferase: G8E03_05540, G8E03_12920.
(3aS,4S,5R,7aS)-5-Hydroxy-7a-methyl-1-oxooctahydro-1H-indene-4-carboxyl-CoA <=> (7aS)-7a-Methyl-1,5-dioxo-2,3,5,6,7,7a-hexahydro-1H-indene-4-carboxyl-CoA (R13480). Catalysed by hydroxylacyl dehydrogenase: G8E03_12900.
9-Carboxy-6-methyl-3,7-dioxononanoyl-CoA <=> 7-Carboxy-4-methyl-5-oxoheptanoyl-CoA. 9-Carboxy-6-methyl-3,7-dioxononanoyl-CoA + CoA <=> 7-Carboxy-4-methyl-5-oxoheptanoyl-CoA + Acetyl-CoA (R13483, EC 2.3.1.16). Catalysed by acetyl-CoA acyltransferase: G8E03_05540, G8E03_12920.

Other genes on the map:
G8E03_02655: CoA transferase [K01796; EC 5.1.99.4]
G8E03_08100: CoA transferase [K01796; EC 5.1.99.4]
G8E03_12820: CoA transferase [K01796; EC 5.1.99.4]
G8E03_16915: CoA transferase [K01796; EC 5.1.99.4]
G8E03_13100: 2Fe-2S iron-sulfur cluster binding domain-containing protein [K04755]
G8E03_03640: quinoprotein dehydrogenase-associated putative ABC transporter substrate-binding protein [K16254]

Modules complete in this genome:
Ectoine biosynthesis, aspartate => ectoine (M00033)
Pentose phosphate pathway, non-oxidative phase, fructose-6P => ribose-5P (M00007)
Entner-Doudoroff pathway, glucose-6P => glyceraldehyde-3P + pyruvate (M00008)
Ethylmalonyl pathway (M00373)
Assimilatory nitrate reduction, nitrate => ammonia (M00531)
Catechol meta-cleavage, catechol => acetyl-CoA / 4-methylcatechol => propanoyl-CoA (M00569)
Phosphate acetyltransferase-acetate kinase pathway, acetyl-CoA => acetate (M00579)
CAM (Crassulacean acid metabolism), light (M00169)
Sulfide oxidation, sulfide => sulfur (M00985)

Related pathways:
Glycolysis / Gluconeogenesis; Citrate cycle (TCA cycle); Pentose phosphate pathway; Fructose and mannose metabolism; Ascorbate and aldarate metabolism; Purine metabolism; Glycine, serine and threonine metabolism; Lysine biosynthesis; Lysine degradation; Tyrosine metabolism; Phenylalanine metabolism; Chlorocyclohexane and chlorobenzene degradation; Benzoate degradation; Phosphonate and phosphinate metabolism; Inositol phosphate metabolism; Pyruvate metabolism; Dioxin degradation; Xylene degradation; Chloroalkane and chloroalkene degradation; Naphthalene degradation; Aminobenzoate degradation; Glyoxylate and dicarboxylate metabolism; Nitrotoluene degradation; Styrene degradation; Methane metabolism; Carbon fixation by Calvin cycle; Other carbon fixation pathways; Vitamin B6 metabolism; Nicotinate and nicotinamide metabolism; Limonene degradation; Pinene, camphor and geraniol degradation; Nitrogen metabolism; Sulfur metabolism; Caprolactam degradation
